One subsystem of AGORA2 Klebsiella pneumoniae subsp pneumoniae KPNIH22, a genome-scale metabolic model of Klebsiella pneumoniae subsp pneumoniae KPNIH22, version 2.01: 22 reactions and 57 genes.
Reactions are grouped by the subsystem they have in other AGORA2 strains.

- 3,4-Dihydroxymandelaldehyde + H+ + NADH ⇌ 3,4-Dihydroxyphenylethyleneglycol + NAD+ in the cytoplasm. 3, 4-Dihydroxyphenylethyleneglycol:NAD+ Oxidoreductase (EC 1.1.1.1), encoded by KPNIH22_RS13305 or WP_002904422.1 or WP_004151427.1 or KPNIH22_RS12455 or WP_004151164.1 or KPNIH22_RS15400 or KPNIH22_RS18025 or WP_002901258.1 or KPNIH22_RS07095 or WP_002886990.1 or WP_002901714.1 or KPNIH22_RS14205 or WP_004151585.1 or KPNIH22_RS21310.
- 3-Hydroxyphenylacetate + H+ + NADH + O2 → (3,4-dihydroxyphenyl)acetate + H2O + NAD+ in the cytoplasm. 3-Hydroxyphenylacetate,NADH:oxygen oxidoreductase (3-hydroxylating) (EC 1.14.13.3), encoded by KPNIH22_RS25240 or WP_002887467.1.
- (3,4-dihydroxyphenyl)acetate + O2 → 5-Carboxymethyl-2-hydroxymuconate semialdehyde + H+ in the cytoplasm. 3,4-dihydroxyphenylacetate 2,3-dioxygenase (EC 1.13.11.15), encoded by KPNIH22_RS25210 or WP_002887492.1 or WP_002887492.1 or KPNIH22_RS25210.
- 5-Carboxymethyl-2-hydroxymuconate semialdehyde + H2O + NAD+ → 5-Carboxymethyl-2-hydroxymuconate + 2 H+ + NADH in the cytoplasm. 4 carboxy 2 hydroxymuconate 6 semialdehyde dehydrogenase (EC 1.1.1.312), encoded by WP_002887494.1 or KPNIH22_RS25205.
- 5-Carboxymethyl-2-hydroxymuconate ⇌ 5-Carboxy-2-oxohept-3-enedioate in the cytoplasm. 5 carboxymethyl 2 hydroxymuconate delta isomerase (EC 5.3.3.10), encoded by KPNIH22_RS25215.
- 5-Carboxy-2-oxohept-3-enedioate + H+ → 2-Hydroxyhepta-2-4-dienedioate + CO2 in the cytoplasm. 5 carboxy 2 oxohept 3 enedioate decarboxylation (EC 4.1.1.68), encoded by KPNIH22_RS25195 or KPNIH22_RS25200.
- 2-Hydroxyhepta-2-4-dienedioate ⇌ 2-Oxohept-3-ene-1,7-dioate in the cytoplasm. 2-hydroxyhepta-2,4-diene-1,7-dioate isomerase (EC 4.1.1.68), encoded by WP_002887498.1 or KPNIH22_RS25195 or KPNIH22_RS25200 or WP_002887500.1.
- 2-Oxohept-3-ene-1,7-dioate + H2O → 2,4-Dihydroxyhept-2-enedioate in the cytoplasm. 2-oxo-hept-3-ene-1,7-dioate hydratase (EC 4.2.1.-), encoded by WP_002887487.1 or KPNIH22_RS25220.
- 2,4-Dihydroxyhept-2-enedioate → Pyruvate + Succinic semialdehyde in the cytoplasm. 2,4-dihydroxyhept-2-ene-1,7-dioic acid aldolase (EC 4.1.2.52), encoded by KPNIH22_RS25225.
- L-dopachromate ⇌ 5,6-dihydroxyindole-2-carboxylate in the cytoplasm. Dopachrome Tautomerase (EC 5.3.3.12), encoded by KPNIH22_RS21190.
- L-Arogenate + NAD+ ⇌ CO2 + NADH + L-tyrosine in the cytoplasm. Arogenate dehydrogenase (NAD+) (EC 1.3.1.43), encoded by 1168063.3.541_10_23.peg.
- S-Adenosyl-L-methionine + NADPH + L-tyrosine ⇌ 5-Deoxyadenosine + H+ + Iminoglycine + L-methionine + NADP+ + p-Cresol in the cytoplasm. 2-iminoacetate synthase, encoded by 1168063.3.4802.peg.
- 2-Oxoglutarate + L-tyrosine ⇌ 3-(4-hydroxyphenyl)pyruvate + L-glutamate in the cytoplasm. Tyrosine Transaminase (EC 2.6.1.1, 2.6.1.5, 2.6.1.57, 2.6.1.9), encoded by 1168063.3.1945_16.peg or 1168063.3.1949_21.peg or 1168063.3.2252_21.peg or 1168063.3.2330_21.peg or 1168063.3.2496_21.peg or 1168063.3.3207_16.peg or 1168063.3.434_21.peg or 1168063.3.5345_20.peg or 1168063.3.5412_21.peg or 1168063.3.5413_21.peg or 1168063.3.802_21.peg or 1168063.3.820_21.peg.
- 3-(4-hydroxyphenyl)pyruvate + O2 → CO2 + homogentisate in the cytoplasm. 4-Hydroxyphenylpyruvate:Oxygen Oxidoreductase (EC 1.13.11.27), encoded by KPNIH22_RS12950 or WP_004151843.1 or KPNIH22_RS12950 or WP_004151843.1.
- 2 3-(4-hydroxyphenyl)pyruvate + O2 → 2 4-hydroxyphenylacetate + 2 CO2 in the cytoplasm. 4-Hydroxyphenylpyruvate:oxygen oxidoreductase (decarboxylating), encoded by WP_002896406.1.
- 4-hydroxyphenylacetate + H+ + NADH + O2 → (3,4-dihydroxyphenyl)acetate + H2O + NAD+ in the cytoplasm. 4-hydroxyphenylacetate,nadh[c]:oxygen oxidoreductase (3-hydroxylating) (EC 1.14.13.3), encoded by WP_002887467.1 or KPNIH22_RS25240.
- Maleylpyruvate ⇌ 3-Fumarylpyruvate in the cytoplasm. 3-Maleylpyruvate cis-trans-isomerase, encoded by WP_002891856.1 or WP_002920140.1.
- NAD+ + Prephenate → 3-(4-hydroxyphenyl)pyruvate + CO2 + NADH in the cytoplasm. prephenate dehydrogenase (EC 1.3.1.12), encoded by 1168063.3.541_10_23.peg.
- NADP+ + Prephenate → 3-(4-hydroxyphenyl)pyruvate + CO2 + NADPH in the cytoplasm. PrephenateNADP+ oxidoreductase(decarboxylating) (EC 1.3.1.13), encoded by KPNIH22_RS25320.
- ATP + H+ + Protein tyrosine ⇌ Protein Tyrosine Phosphate + ADP in the cytoplasm. ATP:[protein]-L-tyrosine O-phosphotransferase (receptor-type), encoded by WP_004150925.1 or WP_002888340.1 or WP_002917727.1 or WP_002906026.1 or WP_004141189.1 or WP_004152838.1.
- S-Adenosyl-L-methionine + Tyramine → N-methyltyraminium + S-Adenosyl-L-homocysteine + H+ in the cytoplasm. Catechol O-Methyltransferase (EC 2.1.1.6), encoded by KPNIH22_RS02005.
- H2O + O2 + Tyramine → (4-hydroxyphenyl)acetaldehyde + Hydrogen peroxide + Ammonium in the cytoplasm. Tyramine:Oxygen Oxidoreductase (Deaminating) (Flavin-Containing) (Cytosol) (EC 1.4.3.21, 1.4.3.4, 1.4.9.2, 1.4.99.4), encoded by KPNIH22_RS18575.

Genes: 1168063.3.4802.peg, KPNIH22_RS13305, WP_002904422.1, WP_004151427.1, KPNIH22_RS12455, WP_004151164.1, KPNIH22_RS15400, KPNIH22_RS18025, WP_002901258.1, KPNIH22_RS07095, WP_002886990.1, WP_002901714.1, KPNIH22_RS14205, WP_004151585.1, KPNIH22_RS21310, KPNIH22_RS12950, WP_004151843.1, WP_002896406.1, KPNIH22_RS25240, WP_002887467.1, WP_002887494.1, KPNIH22_RS25205, KPNIH22_RS25195, KPNIH22_RS25200, KPNIH22_RS25215, KPNIH22_RS21190, KPNIH22_RS25225, KPNIH22_RS25210, WP_002887492.1, WP_002887498.1, WP_002887500.1, 1168063.3.541_10_23.peg, WP_002891856.1, WP_002920140.1, WP_002887487.1, KPNIH22_RS25220, KPNIH22_RS25320, WP_004150925.1, WP_002888340.1, WP_002917727.1, WP_002906026.1, WP_004141189.1, WP_004152838.1, KPNIH22_RS02005, KPNIH22_RS18575, 1168063.3.1945_16.peg, 1168063.3.1949_21.peg, 1168063.3.2252_21.peg, 1168063.3.2330_21.peg, 1168063.3.2496_21.peg, 1168063.3.3207_16.peg, 1168063.3.434_21.peg, 1168063.3.5345_20.peg, 1168063.3.5412_21.peg, 1168063.3.5413_21.peg, 1168063.3.802_21.peg, 1168063.3.820_21.peg

Subsystem: Tyrosine metabolism